Cardiolipin Biosynthesis CL(12:0/a-13:0/a-13:0/14:0) (SMP0191834)

Organism: Homo sapiens
Category: Metabolite Pathway / Metabolic

Description
Cardiolipin (CL) is an important component of the inner mitochondrial membrane where it constitutes about 20% of the total lipid composition. It is essential for the optimal function of numerous enzymes that are involved in mitochondrial energy metabolism (Wikipedia). Cardiolipin biosynthesis occurs mainly in the mitochondria, but there also exists an alternative synthesis route for CDP-diacylglycerol that takes place in the endoplasmic reticulum. This second route may supplement this pathway. All membrane-localized enzymes are coloured dark green in the image. First, dihydroxyacetone phosphate (or glycerone phosphate) from glycolysis is used by the cytosolic enzyme glycerol-3-phosphate dehydrogenase [NAD(+)] to synthesize sn-glycerol 3-phosphate. Second, the mitochondrial outer membrane enzyme glycerol-3-phosphate acyltransferase esterifies an acyl-group to the sn-1 position of sn-glycerol 3-phosphate to form 1-acyl-sn-glycerol 3-phosphate (lysophosphatidic acid or LPA). Third, the enzyme 1-acyl-sn-glycerol-3-phosphate acyltransferase converts LPA into phosphatidic acid (PA or 1,2-diacyl-sn-glycerol 3-phosphate) by esterifying an acyl-group to the sn-2 position of the glycerol backbone. PA is then transferred to the inner mitochondrial membrane to continue cardiolipin synthesis. Fourth, magnesium-dependent phosphatidate cytidylyltransferase catalyzes the conversion of PA into CDP-diacylglycerol. Fifth, CDP-diacylglycerol--glycerol-3-phosphate 3-phosphatidyltransferase synthesizes phosphatidylglycerophosphate (PGP). Sixth, phosphatidylglycerophosphatase and protein-tyrosine phosphatase dephosphorylates PGP to form phosphatidylglycerol (PG). Last, cardiolipin synthase catalyzes the synthesis of cardiolipin by transferring a phosphatidyl group from a second CDP-diacylglycerol to PG. It requires a divalent metal cation cofactor.

Reactions among these elements
1. Dihydroxyacetone phosphate + NADH => Glycerol 3-phosphate + NAD; catalyst: Glycerol-3-phosphate dehydrogenase [NAD(+)], cytoplasmic (GPD1)
2. Lauroyl-CoA + Glycerol 3-phosphate => Coenzyme A + LysoPA(12:0/0:0); catalyst: Glycerol-3-phosphate acyltransferase (GPAM), glycerol-3-phosphate acyltransferase

Proteins
Glycerol-3-phosphate dehydrogenase [NAD(+)], cytoplasmic (GPD1, P21695); 1-Acyl-sn-glycerol-3-phosphate acyltransferase epsilon (AGPAT5, Q9NUQ2); Phosphatidate cytidylyltransferase 2 (CDS2, O95674); CDP-diacylglycerol--glycerol-3-phosphate 3-phosphatidyltransferase, mitochondrial (PGS1, Q32NB8); Phosphatidylglycerophosphatase and protein-tyrosine phosphatase 1 (PTPMT1, Q8WUK0); Cardiolipin synthase (CRLS1, Q9UJA2); Glycerol-3-phosphate acyltransferase

Genes in the diagram
GPAM

Metabolites
Anteisotridecanoyl-CoA; Coenzyme A; Cytidine monophosphate; Cytidine triphosphate; Dihydroxyacetone phosphate; Glycerol 3-phosphate; Hydrogen Ion; Lauroyl-CoA; LysoPA(12:0/0:0); NAD; NADH; PG(16:0/16:0); Phosphate; Pyrophosphate; Water

References
PMID 16678169, PMID 21173190, PMID 22409430, PMID 16460752, PMID 24549054, PMID 7772607, PMID 14702039, PMID 17974005